One subsystem of 1224745.3 (emmamglass/PATHGENN), a genome-scale metabolic model of Clostridioides difficile BJ08: 28 reactions and 42 genes.
The model file names no subsystems; reactions are grouped by the subsystem or pathway that their identifiers have in BiGG, VMH, KEGG or MetaCyc, so a group may be only a fragment of its pathway.
Identifiers like fpe:Ferpe_0257 are KEGG genes, often of other species, which seem to stand in for this genome's matching genes.

1. L-Cystine L-Cysteine-Lyase (Deaminating), EC 4.4.1.1, 4.4.1.8
   L-Cystine + H2O ⇌ Thiocysteine + NH3 + Pyruvate  (cytosol)
   Genes: fpe:Ferpe_0257 or cdf:CD630_24840 or cdc:CD196_2817 or cdf:CD630_26960 or cdc:CD196_1806 or cdf:CD630_34410 or cdf:CD630_27330

2. 3-Mercaptopyruvate:cyanide sulfurtransferase, EC 2.8.1.2
   Mercaptopyruvate + Sulfite ⇌ Pyruvate + H2S2O3  (cytosol)
   Genes: cdf:CD630_15350

3. Beta-cystathionase, EC 4.4.1.8
   (2R)-2-azaniumyl-4-{[(2R)-2-azaniumyl-2-carboxylatoethyl]sulfanyl}butanoate + H2O → Homocysteine + NH3 + Pyruvate  (cytosol)
   Genes: fpe:Ferpe_0257 or cdf:CD630_24840 or cdc:CD196_2817 or cdf:CD630_26960 or cdc:CD196_1806 or cdf:CD630_34410 or cdf:CD630_27330

4. ADENOSYLHOMOCYSTEINASE-RXN, EC 3.3.1.1
   H2O + S-Adenosyl-homocysteine ⇌ Homocysteine + Adenosine  (cytosol)
   Genes: prg:RB151_009590

5. 5-Methyltetrahydrofolate:L-homocysteine S-methyltransferase, EC 2.1.1.13
   Homocysteine + 5-Methyltetrahydrofolate ⇌ L-Methionine + Tetrahydrofolate  (cytosol)
   Genes: eel:EUBELI_01383 or cdf:CD630_35960

6. 2-keto-4-methylthiobutyrate transamination, EC 2.6.1.5, 2.6.1.57
   4-methylthio 2-oxobutyrate + L-Glutamate ⇌ L-Methionine + 2-Oxoglutarate  (cytosol)
   Genes: cdf:CD630_23820 or mdv:C5Q96_00430

7. L-Cysteate:2-oxoglutarate aminotransferase, EC 2.6.1.1
   L-Cysteate + 2-Oxoglutarate ⇌ 3-Sulfopyruvate + L-Glutamate  (cytosol)
   Genes: pdc:CDIF630_03092 or cdf:CD630_13390

8. 3-Sulfino-L-Alanine:2-Oxoglutarate Aminotransferase, EC 2.6.1.1
   3-Sulfinoalanine + 2-Oxoglutarate ⇌ 3-Sulfinopyruvate + L-Glutamate  (cytosol)
   Genes: pdc:CDIF630_03092 or cdf:CD630_13390

9. CGT, EC 2.6.1.1, 2.6.1.3
   L-Glutamate + Mercaptopyruvate ⇌ 2-Oxoglutarate + L-Cysteine  (cytosol)
   Genes: pdc:CDIF630_03092 or cdf:CD630_13390

10. L-Cysteine Hydrogen-Sulfide-Lyase (Deaminating; Pyruvate-Forming), EC 4.1.99.1, 4.4.1.1, 4.4.1.28
   L-Cysteine + H2O → H2S + NH3 + Pyruvate + H+  (cytosol)
   Genes: fpe:Ferpe_0257 or cdf:CD630_24840 or cdc:CD196_2817 or mvu:Metvu_0638 or cdf:CD630_26960 or cdc:CD196_1806 or cdf:CD630_34410 or cdf:CD630_27330

11. Cysteine Synthase, EC 2.5.1.47, 2.5.1.65
   H2S + O-Acetyl-L-serine → Acetate + L-Cysteine  (cytosol)
   Genes: cdf:CD630_16650 or cdf:CD630_15940 or pfla:Pflav_073950

12. O-Acetyl-L-Homoserine:Hydrogen Sulfide S-(3-Amino-3-Carboxypropyl)Transferase, EC 2.5.1.49, 4.2.99.10
   H2S + O-Acetyl-L-homoserine → Acetate + Homocysteine  (cytosol)
   Genes: cdf:CD630_18250

13. L-Methionine methanethiol-lyase (deaminating), EC 4.4.1.11
   H2O + L-Methionine → MTTL + NH3 + 2-Oxobutyrate  (cytosol)
   Genes: cdf:CD630_35770 or cbi:CLJ_B0032

14. Methionine Adenosyltransferase, EC 2.5.1.6
   H2O + ATP + L-Methionine → Phosphate + PPi + S-Adenosyl-L-methionine + H+  (cytosol)
   Genes: cdf:CD630_01300

15. DNA (cytosine-5-)-methyltransferase, EC 2.1.1.37
   DNA cytosine + S-Adenosyl-L-methionine ⇌ DNA 5-methylcytosine + S-Adenosyl-homocysteine + H+  (cytosol)
   Genes: dsw:QR90_05065 or bson:S101395_04807 or aarg:Aargi30884_20100 or este:HNV03_03790 or rto:RTO_14860 or kan:IMCC3317_00230 or blau:DQQ01_14690

16. S-Adenosyl-L-homocysteine homocysteinylribohydrolase, EC 3.2.2.9
   H2O + S-Adenosyl-homocysteine ⇌ S-Ribosylhomocysteine + Adenine  (cytosol)
   Genes: rob:CK5_10360 or cdf:CD630_26110

17. S-Methyl-5'-Thioadenosine:Phosphate S-Methyl-5-Thio-Alpha-D-Ribosyl-Transferase, EC 2.4.2.28
   methylthioribose-1-phosphate + Adenine → 5-Methylthioadenosine + Phosphate  (cytosol)
   Genes: thef:E1B22_09150

18. 5'-methylthioadenosine nucleosidase, EC 3.2.2.16, 3.2.2.9
   H2O + 5-Methylthioadenosine ⇌ 5-Methylthio-D-ribose + Adenine  (cytosol)
   Genes: rob:CK5_10360 or cdf:CD630_26110

19. Putrescine Aminopropyltransferase, EC 2.5.1.16
   S-Adenosylmethioninamine + Putrescine ⇌ Spermidine + H+ + 5-Methylthioadenosine  (cytosol)
   Genes: cdf:CD630_08900

20. S-Adenosylmethioninamine:Spermidine 3-Aminopropyltransferase, EC 2.5.1.16, 2.5.1.22
   Spermine + H+ + 5-Methylthioadenosine ⇌ Spermidine + S-Adenosylmethioninamine  (cytosol)
   Genes: cdf:CD630_08900

21. S-(5-deoxy-D-ribos-5-yl)-L-homocysteine homocysteine-lyase[(4S)-4,5-dihydroxypentan-2,3-dione-forming], EC 4.4.1.21
   S-Ribosylhomocysteine → N-(3-Oxododecanoyl)homoserine lactone + Homocysteine  (cytosol)
   Genes: cdf:CD630_35980

22. Adenosylmethionine Decarboxylase, EC 4.1.1.50
   S-Adenosyl-L-methionine + H+ → CO2 + S-Adenosylmethioninamine  (cytosol)
   Genes: cdf:CD630_08890

23. Homoserine O-Succinyltransferase, EC 2.3.1.46
   Succinyl-CoA + L-Homoserine → O-Succinyl-L-homoserine + CoA  (cytosol)
   Genes: cdf:CD630_18260

24. Acetyl-CoA:L-homoserine O-acetyltransferase, EC 2.3.1.31
   Acetyl-CoA + L-Homoserine → O-Acetyl-L-homoserine + CoA  (cytosol)
   Genes: cdf:CD630_18260

25. L-Serine hydro-lyase (deaminating), EC 4.3.1.17
   L-Serine ⇌ Dehydroalanine + H2O  (cytosol)
   Genes: cdf:CD630_32220

26. 3-Sulfino-L-alanine 4-carboxy-lyase, EC 4.1.1.12
   3-Sulfinoalanine + H+ ⇌ Sulfur dioxide + L-Alanine  (cytosol)
   Genes: cdf:CD630_25150

27. Serine Acetyltransferase, EC 2.3.1.30
   Acetyl-CoA + L-Serine ⇌ CoA + O-Acetyl-L-serine  (cytosol)
   Genes: bsym:CIT39_05030 or cdf:CD630_15950

28. 3-Mercaptolactate:NAD+ oxidoreductase, EC 1.1.1.27
   3-Mercaptolactate + NAD ⇌ NADH + H+ + Mercaptopyruvate  (cytosol)
   Genes: cdf:CD630_21640

Genes: cdf:CD630_15350, fpe:Ferpe_0257, cdf:CD630_24840, cdc:CD196_2817, mvu:Metvu_0638, cdf:CD630_26960, cdc:CD196_1806, cdf:CD630_34410, cdf:CD630_27330, cdf:CD630_23820, mdv:C5Q96_00430, cdf:CD630_18260, dsw:QR90_05065, bson:S101395_04807, aarg:Aargi30884_20100, este:HNV03_03790, rto:RTO_14860, kan:IMCC3317_00230, blau:DQQ01_14690, prg:RB151_009590, pdc:CDIF630_03092, cdf:CD630_13390, thef:E1B22_09150, rob:CK5_10360, cdf:CD630_26110, cdf:CD630_16650, cdf:CD630_15940, pfla:Pflav_073950, cdf:CD630_35770, cbi:CLJ_B0032, cdf:CD630_08900, cdf:CD630_08890, cdf:CD630_32220, cdf:CD630_25150, cdf:CD630_18250, bsym:CIT39_05030, cdf:CD630_15950, cdf:CD630_01300, cdf:CD630_21640, cdf:CD630_35980, eel:EUBELI_01383, cdf:CD630_35960

Subsystem: Cysteine and methionine metabolism